Purine metabolism in Levilactobacillus paucivorans
Subsystem of Lactobacillus paucivorans strain DSM 22467 (Tjmoutinho/Lactobacillus), a genome-scale metabolic model of Levilactobacillus paucivorans. It holds 39 reactions and 30 genes.
The model file names no subsystems; reactions are grouped by the subsystem or pathway that their identifiers have in BiGG, VMH, KEGG or MetaCyc, so a group may be only a fragment of its pathway.

reaction | equation | compartment | EC | gene rule | PMID
ATP phosphohydrolase (protein-secreting) | H2O + ATP => ADP + Phosphate + H+ | cytosol | 3.6.1.15, 3.6.1.3, 3.6.1.5 | 616990_._3_._peg_._347 or 616990_._3_._peg_._499 | -
Adenosine 3',5'-phosphate 5'-nucleotidohydrolase | H2O + cAMP <=> AMP + H+ | cytosol | 3.1.4.17, 3.1.4.53 | 616990_._3_._peg_._1846 | -
guanosine-3',5'-bis(diphosphate) 3'-diphosphohydrolase | H2O + Guanosine 3',5'-bis(diphosphate) => PPi + GDP | cytosol | 3.1.7.2 | 616990_._3_._peg_._1010 | -
ATP:AMP phosphotransferase | ATP + AMP + H+ <=> 2 ADP | cytosol | 2.7.4.3 | 616990_._3_._peg_._1197 | -
2'-Deoxyguanosine 5'-triphosphate:oxydized-thioredoxin 2'-oxidoreductase | GTP + trdrd => H2O + dGTP + trdox | cytosol | 1.17.4.2 | 616990_._3_._peg_._392 | -
ATP:dGDP phosphotransferase | ATP + dGDP <=> ADP + dGTP | cytosol | 2.7.4.6 | 616990_._3_._peg_._726 | -
rxn04457 | 5-Hydroxy-2-oxo-4-ureido-2,5-dihydro-1H-imidazole-5-carboxylate => CO2 + (R)-Allantoin | cytosol | - | - | -
ATP:deoxyguanosine 5'-phosphotransferase | ATP + Deoxyguanosine <=> ADP + H+ + dGMP | cytosol | 2.7.1.113 | ((616990_._3_._peg_._1232 or 616990_._3_._peg_._637) and (616990_._3_._peg_._1232 or 616990_._3_._peg_._637)) or (616990_._3_._peg_._1232 or 616990_._3_._peg_._637) | -
ATP:(d)GMP phosphotransferase | ATP + H+ + dGMP <=> ADP + dGDP | cytosol | 2.7.4.12, 2.7.4.8 | (616990_._3_._peg_._1476 or 616990_._3_._peg_._519) or (616990_._3_._peg_._1476 or 616990_._3_._peg_._519) | -
Adenosine ribohydrolase | H2O + Adenosine <=> D-Ribose + Adenine | cytosol | 3.2.2.1, 3.2.2.7, 3.2.2.8 | 616990_._3_._peg_._2168 or 616990_._3_._peg_._980 | -
Xanthosine ribohydrolase | H2O + Xanthosine <=> D-Ribose + XAN | cytosol | 3.2.2.1, 3.2.2.8 | 616990_._3_._peg_._2168 or 616990_._3_._peg_._980 | -
Inosine ribohydrolase | H2O + Inosine <=> D-Ribose + HYXN | cytosol | 3.2.2.1, 3.2.2.2, 3.2.2.8 | 616990_._3_._peg_._2168 or 616990_._3_._peg_._980 | -
Guanosine ribohydrolase | H2O + Guanosine <=> D-Ribose + Guanine | cytosol | 3.2.2.1, 3.2.2.8 | 616990_._3_._peg_._2168 or 616990_._3_._peg_._980 | -
GMP:diphosphate 5-phospho-alpha-D-ribosyltransferase | PRPP + Guanine => PPi + H+ + GMP | cytosol | 2.4.2.22, 2.4.2.7, 2.4.2.8 | 616990_._3_._peg_._275 | -
inosine-5'-phosphate:NADP+ oxidoreductase (aminating) | NADP + NH3 + IMP <=> NADPH + 2 H+ + GMP | cytosol | 1.6.6.8, 1.7.1.7 | 616990_._3_._peg_._1972 | -
Guanosine 3',5'-cyclic phosphate 5'-nucleotidohydrolase | H2O + cGMP <=> H+ + GMP | cytosol | 3.1.4.17, 3.1.4.35 | 616990_._3_._peg_._1846 | -
ATP:GMP phosphotransferase | ATP + H+ + GMP <=> ADP + GDP | cytosol | 2.7.4.8 | (616990_._3_._peg_._1476 or 616990_._3_._peg_._519) or (616990_._3_._peg_._1476 or 616990_._3_._peg_._519) | -
IMP:diphosphate phospho-D-ribosyltransferase | PRPP + HYXN => PPi + H+ + IMP | cytosol | 2.4.2.8 | 616990_._3_._peg_._275 | -
IMP:L-aspartate ligase (GDP-forming) | GTP + L-Aspartate + IMP => Phosphate + GDP + 2 H+ + Adenylosuccinate | cytosol | 6.3.4.4 | 616990_._3_._peg_._1971 | -
N6-(1,2-dicarboxyethyl)AMP AMP-lyase (fumarate-forming) | Adenylosuccinate <=> AMP + Fumarate | cytosol | 4.3.2.2 | 616990_._3_._peg_._1970 or 616990_._3_._peg_._1970 | -
1-(5'-Phosphoribosyl)-5-amino-4-(N-succinocarboxamide)-imidazole AMP-lyase | SAICAR <=> H+ + Fumarate + AICAR | cytosol | 4.3.2.2 | 616990_._3_._peg_._1970 or 616990_._3_._peg_._1970 | -
10-Formyltetrahydrofolate:5'-phosphoribosyl-5-amino-4-imidazolecarboxamide formyltransferase | 10-Formyltetrahydrofolate + AICAR <=> Tetrahydrofolate + FAICAR | cytosol | 2.1.2.3 | 616990_._3_._peg_._1095 and 616990_._3_._peg_._1095 | -
IMP 1,2-hydrolase (decyclizing) | H2O + IMP <=> FAICAR | cytosol | 2.1.2.3, 3.5.4.10 | 616990_._3_._peg_._1095 and 616990_._3_._peg_._1095 | -
IMP:NAD+ oxidoreductase | H2O + NAD + IMP <=> NADH + H+ + XMP | cytosol | 1.1.1.205 | 616990_._3_._peg_._1860 | -
XMP:pyrophosphate phosphoribosyltransferase | PRPP + XAN => PPi + H+ + XMP | cytosol | 2.4.2.22, 2.4.2.8 | 616990_._3_._peg_._275 or 616990_._3_._peg_._1169 | -
AMP:diphosphate phospho-D-ribosyltransferase | PRPP + Adenine => PPi + AMP + H+ | cytosol | 2.4.2.7, 2.4.2.8 | 616990_._3_._peg_._723 | -
ATP:GDP phosphotransferase | ATP + GDP <=> ADP + GTP | cytosol | 2.7.4.6 | 616990_._3_._peg_._726 | -
ATP:IDP phosphotransferase | ATP + IDP <=> ADP + ITP | cytosol | 2.7.4.6 | 616990_._3_._peg_._726 | -
ADPribose ribophosphohydrolase | H2O + ADPribose => AMP + 2 H+ + ribose-5-phosphate | cytosol | 3.6.1.-, 3.6.1.13, 3.6.1.21 | 616990_._3_._peg_._1406 | -
ATP:deoxyadenosine 5'-phosphotransferase | ATP + Deoxyadenosine <=> ADP + H+ + dAMP | cytosol | 2.7.1.76 | (616990_._3_._peg_._1232 or 616990_._3_._peg_._637) and (616990_._3_._peg_._1232 or 616990_._3_._peg_._637) | -
ATP:dAMP phosphotransferase | ATP + H+ + dAMP <=> ADP + dADP | cytosol | 2.7.4.11, 2.7.4.3 | 616990_._3_._peg_._1197 | -
ATP:dADP phosphotransferase | ATP + dADP <=> ADP + dATP | cytosol | 2.7.4.6 | 616990_._3_._peg_._726 | -
2'-Deoxyadenosine 5'-diphosphate:oxidized-thioredoxin 2'-oxidoreductase | ADP + trdrd => H2O + dADP + trdox | cytosol | 1.17.4.1 | 616990_._3_._peg_._1134 and 616990_._3_._peg_._1135 and 616990_._3_._peg_._454 | -
ATP:GTP 3'-diphosphotransferase | ATP + GTP <=> AMP + 2 H+ + Guanosine 5'-triphosphate,3'-diphosphate | cytosol | 2.7.6.5 | 616990_._3_._peg_._1010 or (616990_._3_._peg_._1440 or 616990_._3_._peg_._1938) | -
2',3'-Cyclic AMP 3'-nucleotidohydrolase | H2O + 2',3'-Cyclic AMP => H+ + 3'-AMP | cytosol | 3.1.4.16 | 616990_._3_._peg_._1328 or 616990_._3_._peg_._2209 | -
2',3'-Cyclic GMP 3'-nucleotidohydrolase | H2O + 2',3'-Cyclic GMP => H+ + Gp | cytosol | 3.1.4.16 | 616990_._3_._peg_._1328 or 616990_._3_._peg_._2209 | -
ATP:adenosine 5'-phosphotransferase | ATP + Adenosine <=> ADP + AMP + H+ | cytosol | 2.7.1.20, 2.7.1.74 | 616990_._3_._peg_._1545 | -
2'-Deoxyguanosine 5'-diphosphate:oxidized-thioredoxin 2'-oxidoreductase | GDP + trdrd => H2O + dGDP + trdox | cytosol | 1.17.4.1 | 616990_._3_._peg_._1134 and 616990_._3_._peg_._1135 and 616990_._3_._peg_._454 | -
2'-Deoxyadenosine 5'-triphosphate:oxydized-thioredoxin 2'-oxidoreductase | ATP + trdrd => H2O + dATP + trdox | cytosol | 1.17.4.2 | 616990_._3_._peg_._392 | -

Genes: 616990_._3_._peg_._275, 616990_._3_._peg_._347, 616990_._3_._peg_._499, 616990_._3_._peg_._1970, 616990_._3_._peg_._1846, 616990_._3_._peg_._1010, 616990_._3_._peg_._1972, 616990_._3_._peg_._1197, 616990_._3_._peg_._392, 616990_._3_._peg_._1232, 616990_._3_._peg_._637, 616990_._3_._peg_._2168, 616990_._3_._peg_._980, 616990_._3_._peg_._723, 616990_._3_._peg_._726, 616990_._3_._peg_._1971, 616990_._3_._peg_._1476, 616990_._3_._peg_._519, 616990_._3_._peg_._1169, 616990_._3_._peg_._1095, 616990_._3_._peg_._1406, 616990_._3_._peg_._1134, 616990_._3_._peg_._1135, 616990_._3_._peg_._454, 616990_._3_._peg_._1440, 616990_._3_._peg_._1938, 616990_._3_._peg_._1328, 616990_._3_._peg_._2209, 616990_._3_._peg_._1860, 616990_._3_._peg_._1545